De Novo Triacylglycerol Biosynthesis TG(10:0/a-13:0/i-20:0) (SMP0101474, PW102514)

Organism: Mus musculus
Category: Metabolic
Propagated by homology from PW032846

Summary
A triglyceride (TG, triacylglycerol, TAG, or triacylglyceride) is an ester derived from glycerol and three fatty acids. Triglycerides are the main constituents of body fat in humans and other animals, as well as vegetable fat. They are also present in the blood to enable the bidirectional transference of adipose fat and blood glucose from the liver, and are a major component of human skin oils (Wikipedia). De novo biosynthesis of triglycerides is also known as the phosphatidic acid pathway, and it is mainly associated with the liver and adipose tissue. All membrane-localized enzymes are coloured dark green in the image. First, dihydroxyacetone phosphate (or glycerone phosphate) from glycolysis is used by the cytosolic enzyme glycerol-3-phosphate dehydrogenase [NAD(+)] to synthesize sn-glycerol 3-phosphate. Second, the mitochondrial outer membrane enzyme glycerol-3-phosphate acyltransferase esterifies an acyl-group to the sn-1 position of sn-glycerol 3-phosphate to form 1-acyl-sn-glycerol 3-phosphate (lysophosphatidic acid or LPA). The next three steps are localized to the endoplasmic reticulum membrane. The enzyme 1-acyl-sn-glycerol-3-phosphate acyltransferase converts LPA into phosphatidic acid (1,2-diacyl-sn-glycerol 3-phosphate) by esterifying an acyl-group to the sn-2 position of the glycerol backbone. Next, magnesium-dependent phosphatidate phosphatase catalyzes the conversion of phosphatidic acid into diacylglycerol. Last, the enzyme diacylglycerol O-acyltransferase synthesizes triacylglycerol from diacylglycerol and a fatty acyl-CoA.

Steps
1. NADH + Dihydroxyacetone phosphate + Hydrogen Ion => NAD + Glycerol 3-phosphate; enzyme: Glycerol-3-phosphate dehydrogenase [NAD(+)], cytoplasmic (Gpd1)
2. Decanoyl-CoA + Glycerol 3-phosphate => Coenzyme A + LPA(10:0/0:0); enzyme: Glycerol-3-phosphate acyltransferase 1, mitochondrial (Gpam)
3. Transport: LPA(10:0/0:0) [Mitochondrial Outer Membrane] => LPA(10:0/0:0) [Endoplasmic Reticulum Membrane]
4. Anteisotridecanoyl-CoA + LPA(10:0/0:0) => Coenzyme A + PA(10:0/a-13:0); enzyme: 1-acyl-sn-glycerol-3-phosphate acyltransferase beta (Agpat2)
5. PA(10:0/a-13:0) + Water => DG(10:0/a-13:0/0:0) + Phosphate; enzyme: Phosphatidate phosphatase LPIN1 (Lpin1)
6. DG(10:0/a-13:0/0:0) + Isoeicosanoyl-CoA => Coenzyme A + TG(10:0/a-13:0/i-20:0); enzyme: Diacylglycerol O-acyltransferase 1 (Dgat1)

Linked pathways
Glycolysis via Dihydroxyacetone phosphate

Proteins
Diacylglycerol O-acyltransferase 1 (Dgat1, Q9Z2A7); Glycerol-3-phosphate acyltransferase 1, mitochondrial (Gpam, Q61586); Phosphatidate phosphatase LPIN1 (Lpin1, Q91ZP3); 1-acyl-sn-glycerol-3-phosphate acyltransferase beta (Agpat2, Q8K3K7); Glycerol-3-phosphate dehydrogenase [NAD(+)], cytoplasmic (Gpd1, P13707)

Metabolites
Anteisotridecanoyl-CoA; Coenzyme A; DG(10:0/a-13:0/0:0); Decanoyl-CoA; Dihydroxyacetone phosphate; Glycerol 3-phosphate; Hydrogen Ion; Isoeicosanoyl-CoA; LPA(10:0/0:0); NAD; NADH; PA(10:0/a-13:0); Phosphate; TG(10:0/a-13:0/i-20:0); Water

References
PMID 8944226